Folate biosynthesis in Rhodococcus equi (strain 103S)
Subsystem of Path2Models BMID000000141792, a genome-scale metabolic model of Rhodococcus equi (strain 103S). It holds 24 reactions and 24 genes.
The model assigns no subsystems; reactions are grouped by the KEGG pathway of their KEGG reaction, so a group may be only a fragment of its pathway. Arrows are two-way because the pipeline did not curate directions.

1. dihydrofolate:NAD+ oxidoreductase, EC 1.5.1.3
   H(+) + NADH(2-) + folate <-> dihydrofolate(2-) + NAD(+)  (intracellular)
   Genes: REQ_11070

2. 5,6,7,8-tetrahydrofolate:NAD+ oxidoreductase, EC 1.5.1.3
   H(+) + NADH(2-) + dihydrofolate(2-) <-> (6S)-5,6,7,8-tetrahydrofolate + NAD(+)  (intracellular)
   Genes: REQ_11070

3. 5,6,7,8-tetrahydrofolate:NAD+ oxidoreductase, EC 1.5.1.3
   2 H(+) + 2 NADH(2-) + folate <-> (6S)-5,6,7,8-tetrahydrofolate + 2 NAD(+)  (intracellular)
   Genes: REQ_11070

4. 5,6,7,8-tetrahydrofolate:NADP+ oxidoreductase, EC 1.5.1.3
   H(+) + dihydrofolate(2-) + NADPH <-> NADP(+) + (6S)-5,6,7,8-tetrahydrofolate  (intracellular)
   Genes: REQ_11070 or MetaCyc_GHKP_1068_MONOMER

5. dihydrofolate:NADP+ oxidoreductase, EC 1.5.1.3
   H(+) + NADPH + folate <-> dihydrofolate(2-) + NADP(+)  (intracellular)
   Genes: REQ_11070

6. 7,8-dihydropteroate:L-glutamate ligase (ADP-forming), EC 6.3.2.12, 6.3.2.17
   H(+) + dihydrofolate(2-) + ADP + phosphate <-> ATP + L-glutamate + 7,8-dihydropteroate  (intracellular)
   Genes: REQ_29890 or MetaCyc_GHKP_2885_MONOMER

7. 2-amino-4-hydroxy-6-hydroxymethyl-7,8-dihydropteridine-diphosphate:4-aminobenzoate 2-amino-4-hydroxydihydropteridine-6-methenyltransferase, EC 2.5.1.15
   2-Amino-4-hydroxy-6-hydroxymethyl-7,8-dihydropteridine diphosphate + 4-aminobenzoate <-> diphosphate(3-) + 7,8-dihydropteroate  (intracellular)
   Genes: REQ_05860 or REQ_14370 or MetaCyc_GHKP_560_MONOMER or MetaCyc_GHKP_1381_MONOMER

8. 2-amino-4-hydroxy-6-hydroxymethyl-7,8-dihydropteridine:4-aminobenzoate 2-amino-4-hydroxydihydropteridine-6-methenyltransferase, EC 2.5.1.15
   H2O + 7,8-dihydropteroate <-> 4-aminobenzoate + 2-amino-6-(hydroxymethyl)-7,8-dihydropteridin-4-ol  (intracellular)
   Genes: REQ_05860 or REQ_14370

9. ATP:2-amino-4-hydroxy-6-hydroxymethyl-7,8-dihydropteridine 6'-pyrophosphotransferase, EC 2.7.6.3
   H(+) + 2-Amino-4-hydroxy-6-hydroxymethyl-7,8-dihydropteridine diphosphate + AMP <-> ATP + 2-amino-6-(hydroxymethyl)-7,8-dihydropteridin-4-ol  (intracellular)
   Genes: REQ_05880 or MetaCyc_GHKP_562_MONOMER

10. 2-amino-4-hydroxy-6-(D-erythro-1,2,3-trihydroxypropyl)-7,8-dihydropteridine glycolaldehyde-lyase, EC 4.1.2.25
   7,8-dihydroneopterin <-> glycolaldehyde + 2-amino-6-(hydroxymethyl)-7,8-dihydropteridin-4-ol  (intracellular)
   Genes: REQ_05870 or MetaCyc_GHKP_561_MONOMER

11. 4-amino-4-deoxychorismate pyruvate-lyase, EC 4.1.3.38
   H(+) + pyruvate + 4-aminobenzoate <-> 4-amino-4-deoxychorismate(1-)  (intracellular)
   Genes: REQ_08460 or MetaCyc_GHKP_2079_MONOMER

12. chorismate:L-glutamine aminotransferase, EC 2.6.1.85
   chorismate(2-) + L-glutamine zwitterion <-> 4-amino-4-deoxychorismate(1-) + L-glutamate  (intracellular)
   Genes: REQ_11981 or REQ_23850 or MetaCyc_GHKP_1158_MONOMER or MetaCyc_GHKP_2014_MONOMER or MetaCyc_GHKP_2197_MONOMER or MetaCyc_GHKP_3828_MONOMER

13. Tetrahydrofolyl-[Glu](n):L-glutamate gamma-ligase (ADP-forming), EC 6.3.2.17
   Tetrahydrofolyl-[Glu](n) + ATP + L-glutamate <-> Tetrahydrofolyl-[Glu](n) + ADP + phosphate  (intracellular)
   Genes: REQ_29890

14. Tetrahydrofolate:L-glutamate gamma-ligase (ADP-forming), EC 6.3.2.17
   ATP + (6S)-5,6,7,8-tetrahydrofolate + L-glutamate <-> a tetrahydrofolate-glutamate + ADP + phosphate  (intracellular)
   Genes: REQ_29890

15. GTP 8,9-lyase (cyclic pyranopterin monophosphate-forming), EC 4.1.99.18
   H2O + GTP <-> diphosphate(3-) + cyclic pyranopterin monophosphate hydrate  (intracellular)
   Genes: REQ_32200

16. R09395
   cyclic pyranopterin monophosphate hydrate + 2 a sulfur acceptor <-> Molybdopterin  (intracellular)
   Genes: REQ_32230

17. R04638, EC 3.6.1.-, 3.6.1.n4
   H2O + 7,8-dihydroneopterin 3'-triphosphate(4-) <-> H(+) + diphosphate(3-) + 7,8-dihydroneopterin 3'-phosphate(2-)  (intracellular)

18. R04621, EC 3.6.1.-
   phosphate + 7,8-dihydroneopterin <-> 7,8-dihydroneopterin 3'-phosphate(2-) + H2O  (intracellular)

19. 5,6,7,8-tetrahydrofolate:NADP+ oxidoreductase, EC 1.5.1.3
   2 H(+) + 2 NADPH + folate <-> 2 NADP(+) + (6S)-5,6,7,8-tetrahydrofolate  (intracellular)
   Genes: REQ_11070

20. 2-Amino-4-hydroxy-6-(erythro-1,2,3-trihydroxypropyl) dihydropteridine triphosphate hydrolase, EC 3.5.4.16
   H(+) + H2O + 7,8-dihydroneopterin 3'-triphosphate(4-) <-> 2,5-Diamino-6-(5'-triphosphoryl-3',4'-trihydroxy-2'-oxopentyl)- amino-4-oxopyrimidine  (intracellular)
   Genes: REQ_05850

21. 2,5-Diaminopyrimidine nucleoside triphosphate mutase, EC 3.5.4.16
   H(+) + triaminopyrimidine triphosphate <-> 2,5-Diamino-6-(5'-triphosphoryl-3',4'-trihydroxy-2'-oxopentyl)- amino-4-oxopyrimidine  (intracellular)
   Genes: REQ_05850

22. GTP 8,9-hydrolase, EC 3.5.4.16
   H(+) + H2O + GTP <-> Formamidopyrimidine nucleoside triphosphate  (intracellular)
   Genes: REQ_05850

23. formamidopyrimidine nucleoside triphosphate amidohydrolase, EC 3.5.4.16
   H2O + Formamidopyrimidine nucleoside triphosphate <-> 2 H(+) + formate + triaminopyrimidine triphosphate  (intracellular)
   Genes: REQ_05850

24. 2-Amino-4-hydroxy-6-(erythro-1,2,3-trihydroxypropyl) dihydropteridine triphosphate phosphohydrolase (alkaline optimum), EC 3.1.3.1
   3 H2O + 7,8-dihydroneopterin 3'-triphosphate(4-) <-> 2 H(+) + 3 phosphate + 7,8-dihydroneopterin  (intracellular)
   Genes: REQ_45850